Water-water cycle in an organism or community that the file does not name (part 49 of 206)
Subsystem of Model Exported from COBRA Toolbox (emilpaulitz/PCM), a genome-scale metabolic model of an organism or community that the file does not name. It holds 4779 reactions and 70 genes.

1139. photosystem II, EC 1.10.3.9
   2 H2O, water [chloroplast] + 4 H+, proton [chloroplast] + 4 Photon [chloroplast] + 2 Plastoquinone-9 [chloroplast] + 0.00847227 prot_G00024 [chloroplast] + 0.00585607 prot_G00137 [chloroplast] + 0.00852701 prot_G00232 [chloroplast] + 0.0043989 prot_G00284 [chloroplast] + 0.00411388 prot_G00503 [chloroplast] + 0.00354605 prot_G00579 [chloroplast] + 0.00334461 prot_G00816 [chloroplast] + 0.00747528 prot_G01199 [chloroplast] + 0.0106338 prot_G01365 [chloroplast] + 0.0170967 prot_G01601 [chloroplast] + 0.0118793 prot_G01706 [chloroplast] + 0.0033811 prot_G01765 [chloroplast] + 0.014829 prot_G01779 [chloroplast] + 0.0144323 prot_P56761 [chloroplast] + 0.00342562 prot_P56779 [chloroplast] + 0.00150243 prot_P56781 [chloroplast] + 0.0025454 prot_P56782 [chloroplast] + 0.00239724 prot_P56790 [chloroplast] + 0.00163125 prot_P60129 [chloroplast] + 0.00139477 prot_P61839 [chloroplast] + 0.00161446 prot_P62095 [chloroplast] + 0.00152104 prot_P62100 [chloroplast] + 0.00138054 prot_P62109 [chloroplast] + 0.00172321 prot_P62113 [chloroplast] => O2, oxygen [chloroplast] + 4 H+, proton [thylakoidLumen] + 2 Plastoquinol-9 [chloroplast]
   Genes: ATTanz_1_CG10190 and ATTanz_1_CG10430 and ATTanz_1_CG11030 and ATTanz_1_CG11360 and ATTanz_1_1G15490 and ATTanz_1_1G42390 and ATTanz_1_1G59910 and ATTanz_1_1G70640 and ATTanz_1_2G14190 and ATTanz_1_2G29960 and ATTanz_1_3G30260 and ATTanz_1_4G14150 and ATTanz_1_5G66040 and AtCg00070 and AtCg00080 and AtCg00220 and AtCg00270 and AtCg00300 and AtCg00550 and AtCg00560 and AtCg00570 and AtCg00580 and AtCg00690 and AtCg00700

1140. photosystem II, EC 1.10.3.9
   2 H2O, water [chloroplast] + 4 H+, proton [chloroplast] + 4 Photon [chloroplast] + 2 Plastoquinone-9 [chloroplast] + 0.00847227 prot_G00024 [chloroplast] + 0.00585607 prot_G00137 [chloroplast] + 0.00852701 prot_G00232 [chloroplast] + 0.0043989 prot_G00284 [chloroplast] + 0.00411388 prot_G00503 [chloroplast] + 0.00354605 prot_G00579 [chloroplast] + 0.00334461 prot_G00816 [chloroplast] + 0.00747528 prot_G01199 [chloroplast] + 0.0106338 prot_G01365 [chloroplast] + 0.0033811 prot_G01568 [chloroplast] + 0.0118793 prot_G01706 [chloroplast] + 0.0170967 prot_G01731 [chloroplast] + 0.014829 prot_G01779 [chloroplast] + 0.0144323 prot_P56761 [chloroplast] + 0.00342562 prot_P56779 [chloroplast] + 0.00150243 prot_P56781 [chloroplast] + 0.0025454 prot_P56782 [chloroplast] + 0.00239724 prot_P56790 [chloroplast] + 0.00163125 prot_P60129 [chloroplast] + 0.00139477 prot_P61839 [chloroplast] + 0.00161446 prot_P62095 [chloroplast] + 0.00152104 prot_P62100 [chloroplast] + 0.00138054 prot_P62109 [chloroplast] + 0.00172321 prot_P62113 [chloroplast] => O2, oxygen [chloroplast] + 4 H+, proton [thylakoidLumen] + 2 Plastoquinol-9 [chloroplast]
   Genes: ATTanz_1_CG10190 and ATTanz_1_CG10430 and ATTanz_1_CG10940 and ATTanz_1_CG11450 and ATTanz_1_1G15490 and ATTanz_1_1G42390 and ATTanz_1_1G59910 and ATTanz_1_1G70640 and ATTanz_1_2G14190 and ATTanz_1_2G29960 and ATTanz_1_3G30260 and ATTanz_1_4G14150 and ATTanz_1_5G66040 and AtCg00070 and AtCg00080 and AtCg00220 and AtCg00270 and AtCg00300 and AtCg00550 and AtCg00560 and AtCg00570 and AtCg00580 and AtCg00690 and AtCg00700

1141. photosystem II, EC 1.10.3.9
   2 H2O, water [chloroplast] + 4 H+, proton [chloroplast] + 4 Photon [chloroplast] + 2 Plastoquinone-9 [chloroplast] + 0.00847227 prot_G00024 [chloroplast] + 0.00585607 prot_G00137 [chloroplast] + 0.00852701 prot_G00232 [chloroplast] + 0.0043989 prot_G00284 [chloroplast] + 0.00411388 prot_G00503 [chloroplast] + 0.00354605 prot_G00579 [chloroplast] + 0.00334461 prot_G00816 [chloroplast] + 0.00747528 prot_G01199 [chloroplast] + 0.0106338 prot_G01365 [chloroplast] + 0.0170967 prot_G01639 [chloroplast] + 0.0118793 prot_G01706 [chloroplast] + 0.0033811 prot_G01722 [chloroplast] + 0.014829 prot_G01779 [chloroplast] + 0.0144323 prot_P56761 [chloroplast] + 0.00342562 prot_P56779 [chloroplast] + 0.00150243 prot_P56781 [chloroplast] + 0.0025454 prot_P56782 [chloroplast] + 0.00239724 prot_P56790 [chloroplast] + 0.00163125 prot_P60129 [chloroplast] + 0.00139477 prot_P61839 [chloroplast] + 0.00161446 prot_P62095 [chloroplast] + 0.00152104 prot_P62100 [chloroplast] + 0.00138054 prot_P62109 [chloroplast] + 0.00172321 prot_P62113 [chloroplast] => O2, oxygen [chloroplast] + 4 H+, proton [thylakoidLumen] + 2 Plastoquinol-9 [chloroplast]
   Genes: ATTanz_1_CG10190 and ATTanz_1_CG10430 and ATTanz_1_CG10930 and ATTanz_1_CG11460 and ATTanz_1_1G15490 and ATTanz_1_1G42390 and ATTanz_1_1G59910 and ATTanz_1_1G70640 and ATTanz_1_2G14190 and ATTanz_1_2G29960 and ATTanz_1_3G30260 and ATTanz_1_4G14150 and ATTanz_1_5G66040 and AtCg00070 and AtCg00080 and AtCg00220 and AtCg00270 and AtCg00300 and AtCg00550 and AtCg00560 and AtCg00570 and AtCg00580 and AtCg00690 and AtCg00700

1142. photosystem II, EC 1.10.3.9
   2 H2O, water [chloroplast] + 4 H+, proton [chloroplast] + 4 Photon [chloroplast] + 2 Plastoquinone-9 [chloroplast] + 0.00847227 prot_G00024 [chloroplast] + 0.00585607 prot_G00137 [chloroplast] + 0.00852701 prot_G00232 [chloroplast] + 0.0043989 prot_G00284 [chloroplast] + 0.00411388 prot_G00503 [chloroplast] + 0.00354605 prot_G00579 [chloroplast] + 0.00334461 prot_G00816 [chloroplast] + 0.00747528 prot_G01199 [chloroplast] + 0.0106338 prot_G01365 [chloroplast] + 0.0118793 prot_G01575 [chloroplast] + 0.0266649 prot_G01696 [chloroplast] + 0.0170967 prot_G01717 [chloroplast] + 0.0033811 prot_G01740 [chloroplast] + 0.0144323 prot_P56761 [chloroplast] + 0.00342562 prot_P56779 [chloroplast] + 0.00150243 prot_P56781 [chloroplast] + 0.0025454 prot_P56782 [chloroplast] + 0.00239724 prot_P56790 [chloroplast] + 0.00163125 prot_P60129 [chloroplast] + 0.00139477 prot_P61839 [chloroplast] + 0.00161446 prot_P62095 [chloroplast] + 0.00152104 prot_P62100 [chloroplast] + 0.00138054 prot_P62109 [chloroplast] + 0.00172321 prot_P62113 [chloroplast] => O2, oxygen [chloroplast] + 4 H+, proton [thylakoidLumen] + 2 Plastoquinol-9 [chloroplast]
   Genes: ATTanz_1_CG10110 and ATTanz_1_CG10590 and ATTanz_1_CG11150 and ATTanz_1_CG11160 and ATTanz_1_1G15490 and ATTanz_1_1G42390 and ATTanz_1_1G59910 and ATTanz_1_1G70640 and ATTanz_1_2G14190 and ATTanz_1_2G29960 and ATTanz_1_3G30260 and ATTanz_1_4G14150 and ATTanz_1_5G66040 and AtCg00070 and AtCg00080 and AtCg00220 and AtCg00270 and AtCg00300 and AtCg00550 and AtCg00560 and AtCg00570 and AtCg00580 and AtCg00690 and AtCg00700

1143. photosystem II, EC 1.10.3.9
   2 H2O, water [chloroplast] + 4 H+, proton [chloroplast] + 4 Photon [chloroplast] + 2 Plastoquinone-9 [chloroplast] + 0.00847227 prot_G00024 [chloroplast] + 0.00585607 prot_G00137 [chloroplast] + 0.00852701 prot_G00232 [chloroplast] + 0.0043989 prot_G00284 [chloroplast] + 0.00411388 prot_G00503 [chloroplast] + 0.00354605 prot_G00579 [chloroplast] + 0.00334461 prot_G00816 [chloroplast] + 0.00747528 prot_G01199 [chloroplast] + 0.0106338 prot_G01365 [chloroplast] + 0.0266649 prot_G01619 [chloroplast] + 0.0118793 prot_G01706 [chloroplast] + 0.0170967 prot_G01717 [chloroplast] + 0.0033811 prot_G01740 [chloroplast] + 0.0144323 prot_P56761 [chloroplast] + 0.00342562 prot_P56779 [chloroplast] + 0.00150243 prot_P56781 [chloroplast] + 0.0025454 prot_P56782 [chloroplast] + 0.00239724 prot_P56790 [chloroplast] + 0.00163125 prot_P60129 [chloroplast] + 0.00139477 prot_P61839 [chloroplast] + 0.00161446 prot_P62095 [chloroplast] + 0.00152104 prot_P62100 [chloroplast] + 0.00138054 prot_P62109 [chloroplast] + 0.00172321 prot_P62113 [chloroplast] => O2, oxygen [chloroplast] + 4 H+, proton [thylakoidLumen] + 2 Plastoquinol-9 [chloroplast]
   Genes: ATTanz_1_CG10190 and ATTanz_1_CG10500 and ATTanz_1_CG11150 and ATTanz_1_CG11160 and ATTanz_1_1G15490 and ATTanz_1_1G42390 and ATTanz_1_1G59910 and ATTanz_1_1G70640 and ATTanz_1_2G14190 and ATTanz_1_2G29960 and ATTanz_1_3G30260 and ATTanz_1_4G14150 and ATTanz_1_5G66040 and AtCg00070 and AtCg00080 and AtCg00220 and AtCg00270 and AtCg00300 and AtCg00550 and AtCg00560 and AtCg00570 and AtCg00580 and AtCg00690 and AtCg00700

1144. photosystem II, EC 1.10.3.9
   2 H2O, water [chloroplast] + 4 H+, proton [chloroplast] + 4 Photon [chloroplast] + 2 Plastoquinone-9 [chloroplast] + 0.00847227 prot_G00024 [chloroplast] + 0.00585607 prot_G00137 [chloroplast] + 0.00852701 prot_G00232 [chloroplast] + 0.0043989 prot_G00284 [chloroplast] + 0.00411388 prot_G00503 [chloroplast] + 0.00354605 prot_G00579 [chloroplast] + 0.00334461 prot_G00816 [chloroplast] + 0.00747528 prot_G01199 [chloroplast] + 0.0106338 prot_G01365 [chloroplast] + 0.0118793 prot_G01575 [chloroplast] + 0.0162694 prot_G01576 [chloroplast] + 0.0033811 prot_G01684 [chloroplast] + 0.0266649 prot_G01696 [chloroplast] + 0.0144323 prot_P56761 [chloroplast] + 0.00342562 prot_P56779 [chloroplast] + 0.00150243 prot_P56781 [chloroplast] + 0.0025454 prot_P56782 [chloroplast] + 0.00239724 prot_P56790 [chloroplast] + 0.00163125 prot_P60129 [chloroplast] + 0.00139477 prot_P61839 [chloroplast] + 0.00161446 prot_P62095 [chloroplast] + 0.00152104 prot_P62100 [chloroplast] + 0.00138054 prot_P62109 [chloroplast] + 0.00172321 prot_P62113 [chloroplast] => O2, oxygen [chloroplast] + 4 H+, proton [thylakoidLumen] + 2 Plastoquinol-9 [chloroplast]
   Genes: ATTanz_1_CG10110 and ATTanz_1_CG10590 and ATTanz_1_CG10730 and ATTanz_1_CG11570 and ATTanz_1_1G15490 and ATTanz_1_1G42390 and ATTanz_1_1G59910 and ATTanz_1_1G70640 and ATTanz_1_2G14190 and ATTanz_1_2G29960 and ATTanz_1_3G30260 and ATTanz_1_4G14150 and ATTanz_1_5G66040 and AtCg00070 and AtCg00080 and AtCg00220 and AtCg00270 and AtCg00300 and AtCg00550 and AtCg00560 and AtCg00570 and AtCg00580 and AtCg00690 and AtCg00700

1145. photosystem II, EC 1.10.3.9
   2 H2O, water [chloroplast] + 4 H+, proton [chloroplast] + 4 Photon [chloroplast] + 2 Plastoquinone-9 [chloroplast] + 0.00847227 prot_G00024 [chloroplast] + 0.00585607 prot_G00137 [chloroplast] + 0.00852701 prot_G00232 [chloroplast] + 0.0043989 prot_G00284 [chloroplast] + 0.00411388 prot_G00503 [chloroplast] + 0.00354605 prot_G00579 [chloroplast] + 0.00334461 prot_G00816 [chloroplast] + 0.00721216 prot_G01079 [chloroplast] + 0.0106338 prot_G01365 [chloroplast] + 0.0106965 prot_G01588 [chloroplast] + 0.0033811 prot_G01684 [chloroplast] + 0.0266649 prot_G01698 [chloroplast] + 0.0170967 prot_G01731 [chloroplast] + 0.0144323 prot_P56761 [chloroplast] + 0.00342562 prot_P56779 [chloroplast] + 0.00150243 prot_P56781 [chloroplast] + 0.0025454 prot_P56782 [chloroplast] + 0.00239724 prot_P56790 [chloroplast] + 0.00163125 prot_P60129 [chloroplast] + 0.00139477 prot_P61839 [chloroplast] + 0.00161446 prot_P62095 [chloroplast] + 0.00152104 prot_P62100 [chloroplast] + 0.00138054 prot_P62109 [chloroplast] + 0.00172321 prot_P62113 [chloroplast] => O2, oxygen [chloroplast] + 4 H+, proton [thylakoidLumen] + 2 Plastoquinol-9 [chloroplast]
   Genes: ATTanz_1_CG10360 and ATTanz_1_CG10540 and ATTanz_1_CG11450 and ATTanz_1_CG11570 and ATTanz_1_1G15490 and ATTanz_1_1G42390 and ATTanz_1_1G59910 and ATTanz_1_1G70640 and ATTanz_1_2G14190 and ATTanz_1_2G29960 and ATTanz_1_3G30260 and ATTanz_1_4G28350 and ATTanz_1_5G66040 and AtCg00070 and AtCg00080 and AtCg00220 and AtCg00270 and AtCg00300 and AtCg00550 and AtCg00560 and AtCg00570 and AtCg00580 and AtCg00690 and AtCg00700

1146. photosystem II, EC 1.10.3.9
   2 H2O, water [chloroplast] + 4 H+, proton [chloroplast] + 4 Photon [chloroplast] + 2 Plastoquinone-9 [chloroplast] + 0.00847227 prot_G00024 [chloroplast] + 0.00585607 prot_G00137 [chloroplast] + 0.00852701 prot_G00232 [chloroplast] + 0.0043989 prot_G00284 [chloroplast] + 0.00411388 prot_G00503 [chloroplast] + 0.00354605 prot_G00579 [chloroplast] + 0.00334461 prot_G00816 [chloroplast] + 0.00747528 prot_G01199 [chloroplast] + 0.0106338 prot_G01365 [chloroplast] + 0.0118793 prot_G01575 [chloroplast] + 0.0266649 prot_G01619 [chloroplast] + 0.0033811 prot_G01636 [chloroplast] + 0.0167511 prot_G01767 [chloroplast] + 0.0144323 prot_P56761 [chloroplast] + 0.00342562 prot_P56779 [chloroplast] + 0.00150243 prot_P56781 [chloroplast] + 0.0025454 prot_P56782 [chloroplast] + 0.00239724 prot_P56790 [chloroplast] + 0.00163125 prot_P60129 [chloroplast] + 0.00139477 prot_P61839 [chloroplast] + 0.00161446 prot_P62095 [chloroplast] + 0.00152104 prot_P62100 [chloroplast] + 0.00138054 prot_P62109 [chloroplast] + 0.00172321 prot_P62113 [chloroplast] => O2, oxygen [chloroplast] + 4 H+, proton [thylakoidLumen] + 2 Plastoquinol-9 [chloroplast]
   Genes: ATTanz_1_CG10110 and ATTanz_1_CG10500 and ATTanz_1_CG11040 and ATTanz_1_CG11350 and ATTanz_1_1G15490 and ATTanz_1_1G42390 and ATTanz_1_1G59910 and ATTanz_1_1G70640 and ATTanz_1_2G14190 and ATTanz_1_2G29960 and ATTanz_1_3G30260 and ATTanz_1_4G14150 and ATTanz_1_5G66040 and AtCg00070 and AtCg00080 and AtCg00220 and AtCg00270 and AtCg00300 and AtCg00550 and AtCg00560 and AtCg00570 and AtCg00580 and AtCg00690 and AtCg00700

1147. photosystem II, EC 1.10.3.9
   2 H2O, water [chloroplast] + 4 H+, proton [chloroplast] + 4 Photon [chloroplast] + 2 Plastoquinone-9 [chloroplast] + 0.00847227 prot_G00024 [chloroplast] + 0.00585607 prot_G00137 [chloroplast] + 0.00852701 prot_G00232 [chloroplast] + 0.0043989 prot_G00284 [chloroplast] + 0.00411388 prot_G00503 [chloroplast] + 0.00354605 prot_G00579 [chloroplast] + 0.00334461 prot_G00816 [chloroplast] + 0.00747528 prot_G01199 [chloroplast] + 0.0106338 prot_G01365 [chloroplast] + 0.0118793 prot_G01575 [chloroplast] + 0.0170967 prot_G01601 [chloroplast] + 0.0266649 prot_G01619 [chloroplast] + 0.0033811 prot_G01765 [chloroplast] + 0.0144323 prot_P56761 [chloroplast] + 0.00342562 prot_P56779 [chloroplast] + 0.00150243 prot_P56781 [chloroplast] + 0.0025454 prot_P56782 [chloroplast] + 0.00239724 prot_P56790 [chloroplast] + 0.00163125 prot_P60129 [chloroplast] + 0.00139477 prot_P61839 [chloroplast] + 0.00161446 prot_P62095 [chloroplast] + 0.00152104 prot_P62100 [chloroplast] + 0.00138054 prot_P62109 [chloroplast] + 0.00172321 prot_P62113 [chloroplast] => O2, oxygen [chloroplast] + 4 H+, proton [thylakoidLumen] + 2 Plastoquinol-9 [chloroplast]
   Genes: ATTanz_1_CG10110 and ATTanz_1_CG10500 and ATTanz_1_CG11030 and ATTanz_1_CG11360 and ATTanz_1_1G15490 and ATTanz_1_1G42390 and ATTanz_1_1G59910 and ATTanz_1_1G70640 and ATTanz_1_2G14190 and ATTanz_1_2G29960 and ATTanz_1_3G30260 and ATTanz_1_4G14150 and ATTanz_1_5G66040 and AtCg00070 and AtCg00080 and AtCg00220 and AtCg00270 and AtCg00300 and AtCg00550 and AtCg00560 and AtCg00570 and AtCg00580 and AtCg00690 and AtCg00700

1148. photosystem II, EC 1.10.3.9
   2 H2O, water [chloroplast] + 4 H+, proton [chloroplast] + 4 Photon [chloroplast] + 2 Plastoquinone-9 [chloroplast] + 0.00847227 prot_G00024 [chloroplast] + 0.00585607 prot_G00137 [chloroplast] + 0.00852701 prot_G00232 [chloroplast] + 0.0043989 prot_G00284 [chloroplast] + 0.00411388 prot_G00503 [chloroplast] + 0.00354605 prot_G00579 [chloroplast] + 0.00334461 prot_G00816 [chloroplast] + 0.00747528 prot_G01199 [chloroplast] + 0.0106338 prot_G01365 [chloroplast] + 0.0033811 prot_G01568 [chloroplast] + 0.0118793 prot_G01575 [chloroplast] + 0.0266649 prot_G01619 [chloroplast] + 0.0170967 prot_G01731 [chloroplast] + 0.0144323 prot_P56761 [chloroplast] + 0.00342562 prot_P56779 [chloroplast] + 0.00150243 prot_P56781 [chloroplast] + 0.0025454 prot_P56782 [chloroplast] + 0.00239724 prot_P56790 [chloroplast] + 0.00163125 prot_P60129 [chloroplast] + 0.00139477 prot_P61839 [chloroplast] + 0.00161446 prot_P62095 [chloroplast] + 0.00152104 prot_P62100 [chloroplast] + 0.00138054 prot_P62109 [chloroplast] + 0.00172321 prot_P62113 [chloroplast] => O2, oxygen [chloroplast] + 4 H+, proton [thylakoidLumen] + 2 Plastoquinol-9 [chloroplast]
   Genes: ATTanz_1_CG10110 and ATTanz_1_CG10500 and ATTanz_1_CG10940 and ATTanz_1_CG11450 and ATTanz_1_1G15490 and ATTanz_1_1G42390 and ATTanz_1_1G59910 and ATTanz_1_1G70640 and ATTanz_1_2G14190 and ATTanz_1_2G29960 and ATTanz_1_3G30260 and ATTanz_1_4G14150 and ATTanz_1_5G66040 and AtCg00070 and AtCg00080 and AtCg00220 and AtCg00270 and AtCg00300 and AtCg00550 and AtCg00560 and AtCg00570 and AtCg00580 and AtCg00690 and AtCg00700

1149. photosystem II, EC 1.10.3.9
   2 H2O, water [chloroplast] + 4 H+, proton [chloroplast] + 4 Photon [chloroplast] + 2 Plastoquinone-9 [chloroplast] + 0.00847227 prot_G00024 [chloroplast] + 0.00585607 prot_G00137 [chloroplast] + 0.00852701 prot_G00232 [chloroplast] + 0.0043989 prot_G00284 [chloroplast] + 0.00411388 prot_G00503 [chloroplast] + 0.00354605 prot_G00579 [chloroplast] + 0.00334461 prot_G00816 [chloroplast] + 0.00747528 prot_G01199 [chloroplast] + 0.0106338 prot_G01365 [chloroplast] + 0.0118793 prot_G01575 [chloroplast] + 0.0266649 prot_G01619 [chloroplast] + 0.0170967 prot_G01639 [chloroplast] + 0.0033811 prot_G01722 [chloroplast] + 0.0144323 prot_P56761 [chloroplast] + 0.00342562 prot_P56779 [chloroplast] + 0.00150243 prot_P56781 [chloroplast] + 0.0025454 prot_P56782 [chloroplast] + 0.00239724 prot_P56790 [chloroplast] + 0.00163125 prot_P60129 [chloroplast] + 0.00139477 prot_P61839 [chloroplast] + 0.00161446 prot_P62095 [chloroplast] + 0.00152104 prot_P62100 [chloroplast] + 0.00138054 prot_P62109 [chloroplast] + 0.00172321 prot_P62113 [chloroplast] => O2, oxygen [chloroplast] + 4 H+, proton [thylakoidLumen] + 2 Plastoquinol-9 [chloroplast]
   Genes: ATTanz_1_CG10110 and ATTanz_1_CG10500 and ATTanz_1_CG10930 and ATTanz_1_CG11460 and ATTanz_1_1G15490 and ATTanz_1_1G42390 and ATTanz_1_1G59910 and ATTanz_1_1G70640 and ATTanz_1_2G14190 and ATTanz_1_2G29960 and ATTanz_1_3G30260 and ATTanz_1_4G14150 and ATTanz_1_5G66040 and AtCg00070 and AtCg00080 and AtCg00220 and AtCg00270 and AtCg00300 and AtCg00550 and AtCg00560 and AtCg00570 and AtCg00580 and AtCg00690 and AtCg00700

1150. photosystem II, EC 1.10.3.9
   2 H2O, water [chloroplast] + 4 H+, proton [chloroplast] + 4 Photon [chloroplast] + 2 Plastoquinone-9 [chloroplast] + 0.00847227 prot_G00024 [chloroplast] + 0.00585607 prot_G00137 [chloroplast] + 0.00852701 prot_G00232 [chloroplast] + 0.0043989 prot_G00284 [chloroplast] + 0.00411388 prot_G00503 [chloroplast] + 0.00354605 prot_G00579 [chloroplast] + 0.00334461 prot_G00816 [chloroplast] + 0.00747528 prot_G01199 [chloroplast] + 0.0106338 prot_G01365 [chloroplast] + 0.0033811 prot_G01568 [chloroplast] + 0.0106965 prot_G01588 [chloroplast] + 0.0266649 prot_G01698 [chloroplast] + 0.0170967 prot_G01717 [chloroplast] + 0.0144323 prot_P56761 [chloroplast] + 0.00342562 prot_P56779 [chloroplast] + 0.00150243 prot_P56781 [chloroplast] + 0.0025454 prot_P56782 [chloroplast] + 0.00239724 prot_P56790 [chloroplast] + 0.00163125 prot_P60129 [chloroplast] + 0.00139477 prot_P61839 [chloroplast] + 0.00161446 prot_P62095 [chloroplast] + 0.00152104 prot_P62100 [chloroplast] + 0.00138054 prot_P62109 [chloroplast] + 0.00172321 prot_P62113 [chloroplast] => O2, oxygen [chloroplast] + 4 H+, proton [thylakoidLumen] + 2 Plastoquinol-9 [chloroplast]
   Genes: ATTanz_1_CG10360 and ATTanz_1_CG10540 and ATTanz_1_CG10940 and ATTanz_1_CG11150 and ATTanz_1_1G15490 and ATTanz_1_1G42390 and ATTanz_1_1G59910 and ATTanz_1_1G70640 and ATTanz_1_2G14190 and ATTanz_1_2G29960 and ATTanz_1_3G30260 and ATTanz_1_4G14150 and ATTanz_1_5G66040 and AtCg00070 and AtCg00080 and AtCg00220 and AtCg00270 and AtCg00300 and AtCg00550 and AtCg00560 and AtCg00570 and AtCg00580 and AtCg00690 and AtCg00700

1151. photosystem II, EC 1.10.3.9
   2 H2O, water [chloroplast] + 4 H+, proton [chloroplast] + 4 Photon [chloroplast] + 2 Plastoquinone-9 [chloroplast] + 0.00847227 prot_G00024 [chloroplast] + 0.00585607 prot_G00137 [chloroplast] + 0.00852701 prot_G00232 [chloroplast] + 0.0043989 prot_G00284 [chloroplast] + 0.00411388 prot_G00503 [chloroplast] + 0.00354605 prot_G00579 [chloroplast] + 0.00334461 prot_G00816 [chloroplast] + 0.00747528 prot_G01199 [chloroplast] + 0.0106338 prot_G01365 [chloroplast] + 0.0106965 prot_G01588 [chloroplast] + 0.0170967 prot_G01639 [chloroplast] + 0.0266649 prot_G01698 [chloroplast] + 0.0033811 prot_G01740 [chloroplast] + 0.0144323 prot_P56761 [chloroplast] + 0.00342562 prot_P56779 [chloroplast] + 0.00150243 prot_P56781 [chloroplast] + 0.0025454 prot_P56782 [chloroplast] + 0.00239724 prot_P56790 [chloroplast] + 0.00163125 prot_P60129 [chloroplast] + 0.00139477 prot_P61839 [chloroplast] + 0.00161446 prot_P62095 [chloroplast] + 0.00152104 prot_P62100 [chloroplast] + 0.00138054 prot_P62109 [chloroplast] + 0.00172321 prot_P62113 [chloroplast] => O2, oxygen [chloroplast] + 4 H+, proton [thylakoidLumen] + 2 Plastoquinol-9 [chloroplast]
   Genes: ATTanz_1_CG10360 and ATTanz_1_CG10540 and ATTanz_1_CG10930 and ATTanz_1_CG11160 and ATTanz_1_1G15490 and ATTanz_1_1G42390 and ATTanz_1_1G59910 and ATTanz_1_1G70640 and ATTanz_1_2G14190 and ATTanz_1_2G29960 and ATTanz_1_3G30260 and ATTanz_1_4G14150 and ATTanz_1_5G66040 and AtCg00070 and AtCg00080 and AtCg00220 and AtCg00270 and AtCg00300 and AtCg00550 and AtCg00560 and AtCg00570 and AtCg00580 and AtCg00690 and AtCg00700

1152. photosystem II, EC 1.10.3.9
   2 H2O, water [chloroplast] + 4 H+, proton [chloroplast] + 4 Photon [chloroplast] + 2 Plastoquinone-9 [chloroplast] + 0.00847227 prot_G00024 [chloroplast] + 0.00585607 prot_G00137 [chloroplast] + 0.00852701 prot_G00232 [chloroplast] + 0.0043989 prot_G00284 [chloroplast] + 0.00411388 prot_G00503 [chloroplast] + 0.00354605 prot_G00579 [chloroplast] + 0.00334461 prot_G00816 [chloroplast] + 0.00747528 prot_G01199 [chloroplast] + 0.0106338 prot_G01365 [chloroplast] + 0.0162694 prot_G01576 [chloroplast] + 0.0106965 prot_G01588 [chloroplast] + 0.0266649 prot_G01698 [chloroplast] + 0.0033811 prot_G01765 [chloroplast] + 0.0144323 prot_P56761 [chloroplast] + 0.00342562 prot_P56779 [chloroplast] + 0.00150243 prot_P56781 [chloroplast] + 0.0025454 prot_P56782 [chloroplast] + 0.00239724 prot_P56790 [chloroplast] + 0.00163125 prot_P60129 [chloroplast] + 0.00139477 prot_P61839 [chloroplast] + 0.00161446 prot_P62095 [chloroplast] + 0.00152104 prot_P62100 [chloroplast] + 0.00138054 prot_P62109 [chloroplast] + 0.00172321 prot_P62113 [chloroplast] => O2, oxygen [chloroplast] + 4 H+, proton [thylakoidLumen] + 2 Plastoquinol-9 [chloroplast]
   Genes: ATTanz_1_CG10360 and ATTanz_1_CG10540 and ATTanz_1_CG10730 and ATTanz_1_CG11360 and ATTanz_1_1G15490 and ATTanz_1_1G42390 and ATTanz_1_1G59910 and ATTanz_1_1G70640 and ATTanz_1_2G14190 and ATTanz_1_2G29960 and ATTanz_1_3G30260 and ATTanz_1_4G14150 and ATTanz_1_5G66040 and AtCg00070 and AtCg00080 and AtCg00220 and AtCg00270 and AtCg00300 and AtCg00550 and AtCg00560 and AtCg00570 and AtCg00580 and AtCg00690 and AtCg00700

1153. photosystem II, EC 1.10.3.9
   2 H2O, water [chloroplast] + 4 H+, proton [chloroplast] + 4 Photon [chloroplast] + 2 Plastoquinone-9 [chloroplast] + 0.00847227 prot_G00024 [chloroplast] + 0.00585607 prot_G00137 [chloroplast] + 0.00852701 prot_G00232 [chloroplast] + 0.0043989 prot_G00284 [chloroplast] + 0.00411388 prot_G00503 [chloroplast] + 0.00354605 prot_G00579 [chloroplast] + 0.00334461 prot_G00816 [chloroplast] + 0.00747528 prot_G01199 [chloroplast] + 0.0106338 prot_G01365 [chloroplast] + 0.0118793 prot_G01589 [chloroplast] + 0.0266649 prot_G01619 [chloroplast] + 0.0033811 prot_G01636 [chloroplast] + 0.0170967 prot_G01717 [chloroplast] + 0.0144323 prot_P56761 [chloroplast] + 0.00342562 prot_P56779 [chloroplast] + 0.00150243 prot_P56781 [chloroplast] + 0.0025454 prot_P56782 [chloroplast] + 0.00239724 prot_P56790 [chloroplast] + 0.00163125 prot_P60129 [chloroplast] + 0.00139477 prot_P61839 [chloroplast] + 0.00161446 prot_P62095 [chloroplast] + 0.00152104 prot_P62100 [chloroplast] + 0.00138054 prot_P62109 [chloroplast] + 0.00172321 prot_P62113 [chloroplast] => O2, oxygen [chloroplast] + 4 H+, proton [thylakoidLumen] + 2 Plastoquinol-9 [chloroplast]
   Genes: ATTanz_1_CG10300 and ATTanz_1_CG10500 and ATTanz_1_CG11040 and ATTanz_1_CG11150 and ATTanz_1_1G15490 and ATTanz_1_1G42390 and ATTanz_1_1G59910 and ATTanz_1_1G70640 and ATTanz_1_2G14190 and ATTanz_1_2G29960 and ATTanz_1_3G30260 and ATTanz_1_4G14150 and ATTanz_1_5G66040 and AtCg00070 and AtCg00080 and AtCg00220 and AtCg00270 and AtCg00300 and AtCg00550 and AtCg00560 and AtCg00570 and AtCg00580 and AtCg00690 and AtCg00700

1154. photosystem II, EC 1.10.3.9
   2 H2O, water [chloroplast] + 4 H+, proton [chloroplast] + 4 Photon [chloroplast] + 2 Plastoquinone-9 [chloroplast] + 0.00847227 prot_G00024 [chloroplast] + 0.00585607 prot_G00137 [chloroplast] + 0.00852701 prot_G00232 [chloroplast] + 0.0043989 prot_G00284 [chloroplast] + 0.00411388 prot_G00503 [chloroplast] + 0.00354605 prot_G00579 [chloroplast] + 0.00334461 prot_G00816 [chloroplast] + 0.00747528 prot_G01199 [chloroplast] + 0.0106338 prot_G01365 [chloroplast] + 0.0118793 prot_G01589 [chloroplast] + 0.0170967 prot_G01601 [chloroplast] + 0.0266649 prot_G01619 [chloroplast] + 0.0033811 prot_G01740 [chloroplast] + 0.0144323 prot_P56761 [chloroplast] + 0.00342562 prot_P56779 [chloroplast] + 0.00150243 prot_P56781 [chloroplast] + 0.0025454 prot_P56782 [chloroplast] + 0.00239724 prot_P56790 [chloroplast] + 0.00163125 prot_P60129 [chloroplast] + 0.00139477 prot_P61839 [chloroplast] + 0.00161446 prot_P62095 [chloroplast] + 0.00152104 prot_P62100 [chloroplast] + 0.00138054 prot_P62109 [chloroplast] + 0.00172321 prot_P62113 [chloroplast] => O2, oxygen [chloroplast] + 4 H+, proton [thylakoidLumen] + 2 Plastoquinol-9 [chloroplast]
   Genes: ATTanz_1_CG10300 and ATTanz_1_CG10500 and ATTanz_1_CG11030 and ATTanz_1_CG11160 and ATTanz_1_1G15490 and ATTanz_1_1G42390 and ATTanz_1_1G59910 and ATTanz_1_1G70640 and ATTanz_1_2G14190 and ATTanz_1_2G29960 and ATTanz_1_3G30260 and ATTanz_1_4G14150 and ATTanz_1_5G66040 and AtCg00070 and AtCg00080 and AtCg00220 and AtCg00270 and AtCg00300 and AtCg00550 and AtCg00560 and AtCg00570 and AtCg00580 and AtCg00690 and AtCg00700

1155. photosystem II, EC 1.10.3.9
   2 H2O, water [chloroplast] + 4 H+, proton [chloroplast] + 4 Photon [chloroplast] + 2 Plastoquinone-9 [chloroplast] + 0.00847227 prot_G00024 [chloroplast] + 0.00585607 prot_G00137 [chloroplast] + 0.00852701 prot_G00232 [chloroplast] + 0.0043989 prot_G00284 [chloroplast] + 0.00411388 prot_G00503 [chloroplast] + 0.00354605 prot_G00579 [chloroplast] + 0.00334461 prot_G00816 [chloroplast] + 0.00747528 prot_G01199 [chloroplast] + 0.0106338 prot_G01365 [chloroplast] + 0.0033811 prot_G01568 [chloroplast] + 0.0118793 prot_G01589 [chloroplast] + 0.0266649 prot_G01619 [chloroplast] + 0.0170967 prot_G01673 [chloroplast] + 0.0144323 prot_P56761 [chloroplast] + 0.00342562 prot_P56779 [chloroplast] + 0.00150243 prot_P56781 [chloroplast] + 0.0025454 prot_P56782 [chloroplast] + 0.00239724 prot_P56790 [chloroplast] + 0.00163125 prot_P60129 [chloroplast] + 0.00139477 prot_P61839 [chloroplast] + 0.00161446 prot_P62095 [chloroplast] + 0.00152104 prot_P62100 [chloroplast] + 0.00138054 prot_P62109 [chloroplast] + 0.00172321 prot_P62113 [chloroplast] => O2, oxygen [chloroplast] + 4 H+, proton [thylakoidLumen] + 2 Plastoquinol-9 [chloroplast]
   Genes: ATTanz_1_CG10300 and ATTanz_1_CG10500 and ATTanz_1_CG10940 and ATTanz_1_CG11250 and ATTanz_1_1G15490 and ATTanz_1_1G42390 and ATTanz_1_1G59910 and ATTanz_1_1G70640 and ATTanz_1_2G14190 and ATTanz_1_2G29960 and ATTanz_1_3G30260 and ATTanz_1_4G14150 and ATTanz_1_5G66040 and AtCg00070 and AtCg00080 and AtCg00220 and AtCg00270 and AtCg00300 and AtCg00550 and AtCg00560 and AtCg00570 and AtCg00580 and AtCg00690 and AtCg00700

1156. photosystem II, EC 1.10.3.9
   2 H2O, water [chloroplast] + 4 H+, proton [chloroplast] + 4 Photon [chloroplast] + 2 Plastoquinone-9 [chloroplast] + 0.00847227 prot_G00024 [chloroplast] + 0.00585607 prot_G00137 [chloroplast] + 0.00852701 prot_G00232 [chloroplast] + 0.0043989 prot_G00284 [chloroplast] + 0.00411388 prot_G00503 [chloroplast] + 0.00354605 prot_G00579 [chloroplast] + 0.00334461 prot_G00816 [chloroplast] + 0.00721216 prot_G01079 [chloroplast] + 0.0106338 prot_G01365 [chloroplast] + 0.0118793 prot_G01589 [chloroplast] + 0.0033811 prot_G01684 [chloroplast] + 0.0266649 prot_G01696 [chloroplast] + 0.0170967 prot_G01731 [chloroplast] + 0.0144323 prot_P56761 [chloroplast] + 0.00342562 prot_P56779 [chloroplast] + 0.00150243 prot_P56781 [chloroplast] + 0.0025454 prot_P56782 [chloroplast] + 0.00239724 prot_P56790 [chloroplast] + 0.00163125 prot_P60129 [chloroplast] + 0.00139477 prot_P61839 [chloroplast] + 0.00161446 prot_P62095 [chloroplast] + 0.00152104 prot_P62100 [chloroplast] + 0.00138054 prot_P62109 [chloroplast] + 0.00172321 prot_P62113 [chloroplast] => O2, oxygen [chloroplast] + 4 H+, proton [thylakoidLumen] + 2 Plastoquinol-9 [chloroplast]
   Genes: ATTanz_1_CG10300 and ATTanz_1_CG10590 and ATTanz_1_CG11450 and ATTanz_1_CG11570 and ATTanz_1_1G15490 and ATTanz_1_1G42390 and ATTanz_1_1G59910 and ATTanz_1_1G70640 and ATTanz_1_2G14190 and ATTanz_1_2G29960 and ATTanz_1_3G30260 and ATTanz_1_4G28350 and ATTanz_1_5G66040 and AtCg00070 and AtCg00080 and AtCg00220 and AtCg00270 and AtCg00300 and AtCg00550 and AtCg00560 and AtCg00570 and AtCg00580 and AtCg00690 and AtCg00700

1157. photosystem II, EC 1.10.3.9
   2 H2O, water [chloroplast] + 4 H+, proton [chloroplast] + 4 Photon [chloroplast] + 2 Plastoquinone-9 [chloroplast] + 0.00847227 prot_G00024 [chloroplast] + 0.00585607 prot_G00137 [chloroplast] + 0.00852701 prot_G00232 [chloroplast] + 0.0043989 prot_G00284 [chloroplast] + 0.00411388 prot_G00503 [chloroplast] + 0.00354605 prot_G00579 [chloroplast] + 0.00334461 prot_G00816 [chloroplast] + 0.00747528 prot_G01199 [chloroplast] + 0.0106338 prot_G01365 [chloroplast] + 0.0118793 prot_G01589 [chloroplast] + 0.0266649 prot_G01619 [chloroplast] + 0.0170967 prot_G01639 [chloroplast] + 0.0033811 prot_G01664 [chloroplast] + 0.0144323 prot_P56761 [chloroplast] + 0.00342562 prot_P56779 [chloroplast] + 0.00150243 prot_P56781 [chloroplast] + 0.0025454 prot_P56782 [chloroplast] + 0.00239724 prot_P56790 [chloroplast] + 0.00163125 prot_P60129 [chloroplast] + 0.00139477 prot_P61839 [chloroplast] + 0.00161446 prot_P62095 [chloroplast] + 0.00152104 prot_P62100 [chloroplast] + 0.00138054 prot_P62109 [chloroplast] + 0.00172321 prot_P62113 [chloroplast] => O2, oxygen [chloroplast] + 4 H+, proton [thylakoidLumen] + 2 Plastoquinol-9 [chloroplast]
   Genes: ATTanz_1_CG10300 and ATTanz_1_CG10500 and ATTanz_1_CG10930 and ATTanz_1_CG11260 and ATTanz_1_1G15490 and ATTanz_1_1G42390 and ATTanz_1_1G59910 and ATTanz_1_1G70640 and ATTanz_1_2G14190 and ATTanz_1_2G29960 and ATTanz_1_3G30260 and ATTanz_1_4G14150 and ATTanz_1_5G66040 and AtCg00070 and AtCg00080 and AtCg00220 and AtCg00270 and AtCg00300 and AtCg00550 and AtCg00560 and AtCg00570 and AtCg00580 and AtCg00690 and AtCg00700

1158. photosystem II, EC 1.10.3.9
   2 H2O, water [chloroplast] + 4 H+, proton [chloroplast] + 4 Photon [chloroplast] + 2 Plastoquinone-9 [chloroplast] + 0.00847227 prot_G00024 [chloroplast] + 0.00585607 prot_G00137 [chloroplast] + 0.00852701 prot_G00232 [chloroplast] + 0.0043989 prot_G00284 [chloroplast] + 0.00411388 prot_G00503 [chloroplast] + 0.00354605 prot_G00579 [chloroplast] + 0.00334461 prot_G00816 [chloroplast] + 0.00747528 prot_G01199 [chloroplast] + 0.0106338 prot_G01365 [chloroplast] + 0.0162694 prot_G01576 [chloroplast] + 0.0118793 prot_G01589 [chloroplast] + 0.0266649 prot_G01619 [chloroplast] + 0.0033811 prot_G01722 [chloroplast] + 0.0144323 prot_P56761 [chloroplast] + 0.00342562 prot_P56779 [chloroplast] + 0.00150243 prot_P56781 [chloroplast] + 0.0025454 prot_P56782 [chloroplast] + 0.00239724 prot_P56790 [chloroplast] + 0.00163125 prot_P60129 [chloroplast] + 0.00139477 prot_P61839 [chloroplast] + 0.00161446 prot_P62095 [chloroplast] + 0.00152104 prot_P62100 [chloroplast] + 0.00138054 prot_P62109 [chloroplast] + 0.00172321 prot_P62113 [chloroplast] => O2, oxygen [chloroplast] + 4 H+, proton [thylakoidLumen] + 2 Plastoquinol-9 [chloroplast]
   Genes: ATTanz_1_CG10300 and ATTanz_1_CG10500 and ATTanz_1_CG10730 and ATTanz_1_CG11460 and ATTanz_1_1G15490 and ATTanz_1_1G42390 and ATTanz_1_1G59910 and ATTanz_1_1G70640 and ATTanz_1_2G14190 and ATTanz_1_2G29960 and ATTanz_1_3G30260 and ATTanz_1_4G14150 and ATTanz_1_5G66040 and AtCg00070 and AtCg00080 and AtCg00220 and AtCg00270 and AtCg00300 and AtCg00550 and AtCg00560 and AtCg00570 and AtCg00580 and AtCg00690 and AtCg00700

1159. photosystem II, EC 1.10.3.9
   2 H2O, water [chloroplast] + 4 H+, proton [chloroplast] + 4 Photon [chloroplast] + 2 Plastoquinone-9 [chloroplast] + 0.00847227 prot_G00024 [chloroplast] + 0.00585607 prot_G00137 [chloroplast] + 0.00852701 prot_G00232 [chloroplast] + 0.0043989 prot_G00284 [chloroplast] + 0.00411388 prot_G00503 [chloroplast] + 0.00354605 prot_G00579 [chloroplast] + 0.00334461 prot_G00816 [chloroplast] + 0.00747528 prot_G01199 [chloroplast] + 0.0106338 prot_G01365 [chloroplast] + 0.0162694 prot_G01576 [chloroplast] + 0.0266649 prot_G01619 [chloroplast] + 0.0033811 prot_G01684 [chloroplast] + 0.0118793 prot_G01706 [chloroplast] + 0.0144323 prot_P56761 [chloroplast] + 0.00342562 prot_P56779 [chloroplast] + 0.00150243 prot_P56781 [chloroplast] + 0.0025454 prot_P56782 [chloroplast] + 0.00239724 prot_P56790 [chloroplast] + 0.00163125 prot_P60129 [chloroplast] + 0.00139477 prot_P61839 [chloroplast] + 0.00161446 prot_P62095 [chloroplast] + 0.00152104 prot_P62100 [chloroplast] + 0.00138054 prot_P62109 [chloroplast] + 0.00172321 prot_P62113 [chloroplast] => O2, oxygen [chloroplast] + 4 H+, proton [thylakoidLumen] + 2 Plastoquinol-9 [chloroplast]
   Genes: ATTanz_1_CG10190 and ATTanz_1_CG10500 and ATTanz_1_CG10730 and ATTanz_1_CG11570 and ATTanz_1_1G15490 and ATTanz_1_1G42390 and ATTanz_1_1G59910 and ATTanz_1_1G70640 and ATTanz_1_2G14190 and ATTanz_1_2G29960 and ATTanz_1_3G30260 and ATTanz_1_4G14150 and ATTanz_1_5G66040 and AtCg00070 and AtCg00080 and AtCg00220 and AtCg00270 and AtCg00300 and AtCg00550 and AtCg00560 and AtCg00570 and AtCg00580 and AtCg00690 and AtCg00700

1160. photosystem II, EC 1.10.3.9
   2 H2O, water [chloroplast] + 4 H+, proton [chloroplast] + 4 Photon [chloroplast] + 2 Plastoquinone-9 [chloroplast] + 0.00847227 prot_G00024 [chloroplast] + 0.00585607 prot_G00137 [chloroplast] + 0.00852701 prot_G00232 [chloroplast] + 0.0043989 prot_G00284 [chloroplast] + 0.00411388 prot_G00503 [chloroplast] + 0.00354605 prot_G00579 [chloroplast] + 0.00334461 prot_G00816 [chloroplast] + 0.00747528 prot_G01199 [chloroplast] + 0.0106338 prot_G01365 [chloroplast] + 0.0118793 prot_G01575 [chloroplast] + 0.0033811 prot_G01636 [chloroplast] + 0.0170967 prot_G01673 [chloroplast] + 0.0266649 prot_G01696 [chloroplast] + 0.0144323 prot_P56761 [chloroplast] + 0.00342562 prot_P56779 [chloroplast] + 0.00150243 prot_P56781 [chloroplast] + 0.0025454 prot_P56782 [chloroplast] + 0.00239724 prot_P56790 [chloroplast] + 0.00163125 prot_P60129 [chloroplast] + 0.00139477 prot_P61839 [chloroplast] + 0.00161446 prot_P62095 [chloroplast] + 0.00152104 prot_P62100 [chloroplast] + 0.00138054 prot_P62109 [chloroplast] + 0.00172321 prot_P62113 [chloroplast] => O2, oxygen [chloroplast] + 4 H+, proton [thylakoidLumen] + 2 Plastoquinol-9 [chloroplast]
   Genes: ATTanz_1_CG10110 and ATTanz_1_CG10590 and ATTanz_1_CG11040 and ATTanz_1_CG11250 and ATTanz_1_1G15490 and ATTanz_1_1G42390 and ATTanz_1_1G59910 and ATTanz_1_1G70640 and ATTanz_1_2G14190 and ATTanz_1_2G29960 and ATTanz_1_3G30260 and ATTanz_1_4G14150 and ATTanz_1_5G66040 and AtCg00070 and AtCg00080 and AtCg00220 and AtCg00270 and AtCg00300 and AtCg00550 and AtCg00560 and AtCg00570 and AtCg00580 and AtCg00690 and AtCg00700

1161. photosystem II, EC 1.10.3.9
   2 H2O, water [chloroplast] + 4 H+, proton [chloroplast] + 4 Photon [chloroplast] + 2 Plastoquinone-9 [chloroplast] + 0.00847227 prot_G00024 [chloroplast] + 0.00585607 prot_G00137 [chloroplast] + 0.00852701 prot_G00232 [chloroplast] + 0.0043989 prot_G00284 [chloroplast] + 0.00411388 prot_G00503 [chloroplast] + 0.00354605 prot_G00579 [chloroplast] + 0.00334461 prot_G00816 [chloroplast] + 0.00747528 prot_G01199 [chloroplast] + 0.0106338 prot_G01365 [chloroplast] + 0.0118793 prot_G01575 [chloroplast] + 0.0170967 prot_G01601 [chloroplast] + 0.0033811 prot_G01664 [chloroplast] + 0.0266649 prot_G01696 [chloroplast] + 0.0144323 prot_P56761 [chloroplast] + 0.00342562 prot_P56779 [chloroplast] + 0.00150243 prot_P56781 [chloroplast] + 0.0025454 prot_P56782 [chloroplast] + 0.00239724 prot_P56790 [chloroplast] + 0.00163125 prot_P60129 [chloroplast] + 0.00139477 prot_P61839 [chloroplast] + 0.00161446 prot_P62095 [chloroplast] + 0.00152104 prot_P62100 [chloroplast] + 0.00138054 prot_P62109 [chloroplast] + 0.00172321 prot_P62113 [chloroplast] => O2, oxygen [chloroplast] + 4 H+, proton [thylakoidLumen] + 2 Plastoquinol-9 [chloroplast]
   Genes: ATTanz_1_CG10110 and ATTanz_1_CG10590 and ATTanz_1_CG11030 and ATTanz_1_CG11260 and ATTanz_1_1G15490 and ATTanz_1_1G42390 and ATTanz_1_1G59910 and ATTanz_1_1G70640 and ATTanz_1_2G14190 and ATTanz_1_2G29960 and ATTanz_1_3G30260 and ATTanz_1_4G14150 and ATTanz_1_5G66040 and AtCg00070 and AtCg00080 and AtCg00220 and AtCg00270 and AtCg00300 and AtCg00550 and AtCg00560 and AtCg00570 and AtCg00580 and AtCg00690 and AtCg00700